One subsystem of pcm.v1 (emilpaulitz/PCM), a genome-scale metabolic model of Arabidopsis thaliana: 12 reactions and 10 genes.

1. O-acetyl-L-serine:thiosulfate 2-amino-2-carboxyethyltransferase
   O-Acetyl-L-serine + Thiosulfate → Acetate + H+, proton + S-Sulfo-L-cysteine  (chloroplast)
   Genes: CS26 [At3g03630]
   Note: Imported from aragem model, gpr from Uniprot

2. L-Cysteine:2-oxoglutarate aminotransferase, EC 2.6.1.1
   alpha-Ketoglutarate, 2-Oxoglutarate + H+, proton + Cysteine ⇌ Glutamate + Mercaptopyruvate  (chloroplast)
   Genes: AAT [At2g22250] or ASP5 [At4g31990]

3. L-cysteate:2-oxoglutarate aminotransferase
   alpha-Ketoglutarate, 2-Oxoglutarate + H+, proton + L-Cysteate ⇌ Glutamate + 3-Sulfopyruvate  (chloroplast)
   Genes: AAT [At2g22250] or ASP5 [At4g31990] or ASP3 [At5g11520]

4. 3-sulfino-L-alanine:2-oxoglutarate aminotransferase
   alpha-Ketoglutarate, 2-Oxoglutarate + H+, proton + 3-Sulfino-L-alanine ⇌ Glutamate + 3-Sulfinylpyruvate  (chloroplast)
   Genes: AAT [At2g22250] or ASP5 [At4g31990] or ASP3 [At5g11520]

5. O-phospho-L-serine:hydrogen-sulfide 2-amino-2-carboxyethyltransferase, EC 2.5.1.47
   H+, proton + Hydrosulfide + O-Phosphoserine → Orthophosphate + Cysteine  (chloroplast)
   Genes: OASB [At2g43750]

6. L-cysteine hydrogen-sulfide-lyase (deaminating; pyruvate-forming), EC 4.4.1.1, 4.4.1.13
   H2O, water + Cysteine → Ammonia + Pyruvate + H+, proton + Hydrosulfide  (chloroplast)
   Genes: CBL [At3g57050]

7. L-cystine thiocysteine-lyase (deaminating; pyruvate-forming)
   H2O, water + L-Cystine ⇌ Ammonia + Pyruvate + Thiocysteine  (chloroplast)
   Genes: CBL [At3g57050]

8. cysteine racemase
   Cysteine → D-Cysteine  (chloroplast)
   Genes: unknown gene
   Note: Evidence and GPR from Uniprot or BRENDA

9. D-cysteine sulfide-lyase (deaminating; pyruvate-forming)
   H2O, water + D-Cysteine → Ammonia + Pyruvate + H+, proton + Hydrosulfide  (chloroplast)
   Note: Imported from aragem model, gpr from Uniprot

10. L-serine hydro-lyase
   Serine → H2O, water + Dehydroalanine  (chloroplast)
   Genes: P25306
   Note: Evidence and GPR from Uniprot or BRENDA

11. O-succinyl-L-homoserine succinate-lyase (deaminating; 2-oxobutanoate-forming)
   H2O, water + O-Succinyl-L-homoserine → Ammonia + 2-Oxobutanoate + Succinate  (chloroplast)
   Note: Imported from aragem model, gpr from Uniprot

12. 1-aminocyclopropane-1-carboxylate aminohydrolase (isomerizing);
   H2O, water + 1-Aminocyclopropane-1-carboxylate → Ammonia + 2-Oxobutanoate  (chloroplast)
   Genes: GRMZM2G151440_T01.CDS or GRMZM2G151440_T03.CDS or GRMZM2G151440_T02.CDS
   Note: Evidence and GPR from Uniprot or BRENDA

Subsystem: Cysteine and methionine metabolism,